Lactobacillus taiwanensis strain 111w (Tjmoutinho/Lactobacillus): Glycerophospholipid metabolism
Organism: Lactobacillus taiwanensis
8 reactions and 7 genes.
The model file names no subsystems; reactions are grouped by the subsystem or pathway that their identifiers have in BiGG, VMH, KEGG or MetaCyc, so a group may be only a fragment of its pathway.

1. sn-Glycero-3-phosphocholine glycerophosphohydrolase (rxn00758_c), EC 3.1.4.2, 3.1.4.46
   H2O + Glycerophosphocholine -> H+ + Glycerol-3-phosphate + Choline  (cytosol)
   Genes: 508451_._13_._peg_._1911 or 508451_._13_._peg_._476

2. sn-Glycerol-3-phosphate:NADP+ 2-oxidoreductase (rxn00612_c), EC 1.1.1.94
   NADP + Glycerol-3-phosphate <-> NADPH + H+ + Glycerone-phosphate  (cytosol)
   Genes: 508451_._13_._peg_._1861 or 508451_._13_._peg_._1861

3. sn-Glycerol-3-phosphate:NAD+ 2-oxidoreductase (rxn00611_c), EC 1.1.1.8, 1.1.1.94
   NAD + Glycerol-3-phosphate <-> NADH + H+ + Glycerone-phosphate  (cytosol)
   Genes: 508451_._13_._peg_._1861 or 508451_._13_._peg_._1861

4. sn-Glycero-3-phosphoethanolamine glycerophosphohydrolase (rxn01073_c), EC 3.1.4.2, 3.1.4.46
   H2O + Glycerophosphoethanolamine <-> H+ + Glycerol-3-phosphate + Aminoethanol  (cytosol)
   Genes: 508451_._13_._peg_._1911 or 508451_._13_._peg_._476

5. CTP:sn-glycerol-3-phosphate cytidylyltransferase (rxn00621_c), EC 2.7.7.39
   CTP + Glycerol-3-phosphate <-> PPi + CDPglycerol  (cytosol)
   Genes: 508451_._13_._peg_._193

6. ethanolamine ammonia-lyase (acetaldehyde-forming) (rxn00539_c), EC 4.3.1.7
   Aminoethanol <-> NH3 + Acetaldehyde  (cytosol)
   Genes: 508451_._13_._peg_._650

7. ATP:choline phosphotransferase (rxn00751_c), EC 2.7.1.32
   ATP + Choline <-> ADP + H+ + Phosphocholine  (cytosol)
   Genes: 508451_._13_._peg_._644

8. CTP:ethanolamine-phosphate cytidylyltransferase (rxn01479_c), EC 2.7.7.14
   CTP + Phosphoethanolamine <-> PPi + CDPethanolamine  (cytosol)
   Genes: 508451_._13_._peg_._1089

Genes: 508451_._13_._peg_._650, 508451_._13_._peg_._1861, 508451_._13_._peg_._1911, 508451_._13_._peg_._476, 508451_._13_._peg_._1089, 508451_._13_._peg_._644, 508451_._13_._peg_._193